A KEGG organism pathway
Organism: Synechococcus sp. PCC 6312 (Prokaryotes > Bacteria > Cyanobacteriota > Synechococcus)
Derived from the reference map by orthology, which does not show that the pathway is active here.

Reaction sequence 1:
Step 1: Sulfate => Adenylyl sulfate. ATP + Sulfate <=> Diphosphate + Adenylyl sulfate (R00529, EC 2.7.7.4). Catalysed by sulfate adenylyltransferase: Syn6312_0801.
Step 2: Adenylyl sulfate => 3'-Phosphoadenylyl sulfate. ATP + Adenylyl sulfate <=> ADP + 3'-Phosphoadenylyl sulfate (R00509, EC 2.7.1.25). Catalysed by adenylylsulfate kinase: Syn6312_0070.
Step 3: 3'-Phosphoadenylyl sulfate => Sulfite. Thioredoxin + 3'-Phosphoadenylyl sulfate <=> Thioredoxin disulfide + Sulfite + Adenosine 3',5'-bisphosphate (R02021, EC 1.8.4.8). Catalysed by phosphoadenosine phosphosulfate reductase: Syn6312_0028.
Step 4: Sulfite => Hydrogen sulfide. Hydrogen sulfide + 6 Oxidized ferredoxin + 3 H2O <=> Sulfite + 6 Reduced ferredoxin + 6 H+ (R00859, EC 1.8.7.1). Catalysed by sulfite reductase (ferredoxin): Syn6312_3411.

Further reactions:
  Hydrogen sulfide => L-Cysteine. O-Acetyl-L-serine + Hydrogen sulfide <=> L-Cysteine + Acetate (R00897, EC 2.5.1.47). Catalysed by cysteine synthase: Syn6312_0339, Syn6312_2264, Syn6312_2635.

Name of this pathway: Sulfur cycle - Synechococcus sp. PCC 6312
KEGG pathway syne01320
Class: Pathway map

Modules complete in this genome:
  Cysteine biosynthesis, serine => cysteine (M00021)
  Assimilatory sulfate reduction, sulfate => H2S (M00176)
